Cardiolipin Biosynthesis CL(18:0/16:1(9Z)/22:5(7Z,10Z,13Z,16Z,19Z)/22:5(7Z,10Z,13Z,16Z,19Z)) (SMP0069455, PW070468)

Organism: Mus musculus
Category: Metabolic

Reactions and transport:
1. NADH + Dihydroxyacetone phosphate + Hydrogen Ion => NAD + Glycerol 3-phosphate; catalysed by Glycerol-3-phosphate dehydrogenase [NAD(+)], cytoplasmic (Gpd1)
2. Stearoyl-CoA + Glycerol 3-phosphate => Coenzyme A + LPA(18:0/0:0); catalysed by Glycerol-3-phosphate acyltransferase 1, mitochondrial (Gpam)
3. LPA(18:0/0:0) + Palmitoleyl-CoA => Coenzyme A + PA(18:0/16:1(9Z)); catalysed by 1-acyl-sn-glycerol-3-phosphate acyltransferase epsilon (Agpat5)
4. Transport: PA(18:0/16:1(9Z)) [Mitochondrial Outer Membrane] => PA(18:0/16:1(9Z)) [Mitochondrial Inner Membrane]
5. Cytidine triphosphate + PA(18:0/16:1(9Z)) => Pyrophosphate + CDP-DG(18:0/16:1(9Z)); catalysed by Phosphatidate cytidylyltransferase 2 (Cds2); EC 2.7.7.41
6. CDP-DG(18:0/16:1(9Z)) + Glycerol 3-phosphate => Cytidine monophosphate + PGP(18:0/16:1(9Z)); catalysed by CDP-diacylglycerol--glycerol-3-phosphate 3-phosphatidyltransferase, mitochondrial (Pgs1); EC 2.7.8.5
7. Water + PGP(18:0/16:1(9Z)) => PG(18:0/16:1(9Z)) + Phosphate; catalysed by Phosphatidylglycerophosphatase and protein-tyrosine phosphatase 1 (Ptpmt1)
8. PG(18:0/16:1(9Z)) + CDP-DG(22:5(7Z,10Z,13Z,16Z,19Z)/22:5(7Z,10Z,13Z,16Z,19Z)) => Cytidine monophosphate + CL(18:0/16:1(9Z)/22:5(7Z,10Z,13Z,16Z,19Z)/22:5(7Z,10Z,13Z,16Z,19Z)); catalysed by Cardiolipin synthase (CMP-forming) (Crls1)

Linked pathways:
Glycolysis via Dihydroxyacetone phosphate

Proteins:
Glycerol-3-phosphate acyltransferase 1, mitochondrial (Gpam, Q61586); Phosphatidylglycerophosphatase and protein-tyrosine phosphatase 1 (Ptpmt1, Q66GT5); CDP-diacylglycerol--glycerol-3-phosphate 3-phosphatidyltransferase, mitochondrial (Pgs1, Q8BHF7); Phosphatidate cytidylyltransferase 2 (Cds2, Q99L43); 1-acyl-sn-glycerol-3-phosphate acyltransferase epsilon (Agpat5, Q9D1E8); Cardiolipin synthase (CMP-forming) (Crls1, Q80ZM8); Glycerol-3-phosphate dehydrogenase [NAD(+)], cytoplasmic (Gpd1, P13707)

Metabolites:
CDP-DG(18:0/16:1(9Z)); CDP-DG(22:5(7Z,10Z,13Z,16Z,19Z)/22:5(7Z,10Z,13Z,16Z,19Z)); CL(18:0/16:1(9Z)/22:5(7Z,10Z,13Z,16Z,19Z)/22:5(7Z,10Z,13Z,16Z,19Z)); Coenzyme A; Cytidine monophosphate; Cytidine triphosphate; Dihydroxyacetone phosphate; Glycerol 3-phosphate; Hydrogen Ion; LPA(18:0/0:0); NAD; NADH; PA(18:0/16:1(9Z)); PG(18:0/16:1(9Z)); PGP(18:0/16:1(9Z)); Palmitoleyl-CoA; Phosphate; Pyrophosphate; Stearoyl-CoA; Water

Description:
Cardiolipin (CL) is an important component of the inner mitochondrial membrane where it constitutes about 20% of the total lipid composition. It is essential for the optimal function of numerous enzymes that are involved in mitochondrial energy metabolism (Wikipedia). Cardiolipin biosynthesis occurs mainly in the mitochondria, but there also exists an alternative synthesis route for CDP-diacylglycerol that takes place in the endoplasmic reticulum. This second route may supplement this pathway. All membrane-localized enzymes are coloured dark green in the image. First, dihydroxyacetone phosphate (or glycerone phosphate) from glycolysis is used by the cytosolic enzyme glycerol-3-phosphate dehydrogenase [NAD(+)] to synthesize sn-glycerol 3-phosphate. Second, the mitochondrial outer membrane enzyme glycerol-3-phosphate acyltransferase esterifies an acyl-group to the sn-1 position of sn-glycerol 3-phosphate to form 1-acyl-sn-glycerol 3-phosphate (lysophosphatidic acid or LPA). Third, the enzyme 1-acyl-sn-glycerol-3-phosphate acyltransferase converts LPA into phosphatidic acid (PA or 1,2-diacyl-sn-glycerol 3-phosphate) by esterifying an acyl-group to the sn-2 position of the glycerol backbone. PA is then transferred to the inner mitochondrial membrane to continue cardiolipin synthesis. Fourth, magnesium-dependent phosphatidate cytidylyltransferase catalyzes the conversion of PA into CDP-diacylglycerol. Fifth, CDP-diacylglycerol--glycerol-3-phosphate 3-phosphatidyltransferase synthesizes phosphatidylglycerophosphate (PGP). Sixth, phosphatidylglycerophosphatase and protein-tyrosine phosphatase dephosphorylates PGP to form phosphatidylglycerol (PG). Last, cardiolipin synthase catalyzes the synthesis of cardiolipin by transferring a phosphatidyl group from a second CDP-diacylglycerol to PG. It requires a divalent metal cation cofactor.